A KEGG organism pathway
Organism: Mycolicibacterium smegmatis INHR1 (Prokaryotes > Bacteria > Actinomycetota > Mycolicibacterium)
The steps and any description are KEGG's general ones. This genome's genes are matched to them by orthology.

Reaction sequence 1
(1) D-Glucose 1-phosphate => dTDP-glucose. dTTP + D-Glucose 1-phosphate <=> Diphosphate + dTDP-glucose (R02328, EC 2.7.7.24). Catalysed by glucose-1-phosphate thymidylyltransferase: LI99_01925, LI99_29585.
(2) dTDP-glucose => dTDP-4-oxo-6-deoxy-D-glucose. dTDP-glucose <=> dTDP-4-oxo-6-deoxy-D-glucose + H2O (R06513, EC 4.2.1.46). Catalysed by dTDP-glucose 4,6-dehydratase: LI99_07555.
(3) dTDP-4-oxo-6-deoxy-D-glucose <=> dTDP-4-dehydro-beta-L-rhamnose (R06514, EC 5.1.3.13). Catalysed by dTDP-4-dehydrorhamnose 3,5-epimerase: LI99_07550, LI99_29550.
(4) dTDP-4-dehydro-beta-L-rhamnose => dTDP-L-rhamnose. dTDP-L-rhamnose + NADP+ <=> dTDP-4-dehydro-beta-L-rhamnose + NADPH + H+ (R02777, EC 1.1.1.133). Catalysed by dTDP-4-dehydrorhamnose reductase: LI99_09100.

Further reactions
D-Glucose 1-phosphate <=> D-Glucose 6-phosphate (R08639, EC 5.4.2.2). Catalysed by phosphoglucomutase: LI99_10640.
D-Glucose 6-phosphate <=> 1D-myo-Inositol 3-phosphate (R07324, EC 5.5.1.4). Catalysed by myo-inositol-1-phosphate synthase: LI99_34120.
1D-myo-Inositol 3-phosphate => myo-Inositol. 1D-myo-Inositol 3-phosphate + H2O <=> myo-Inositol + Orthophosphate (R01187, EC 3.1.3.25). Catalysed by myo-inositol-1(or 4)-monophosphatase: LI99_13730, LI99_15500, LI99_15965.
myo-Inositol => 2,4,6/3,5-Pentahydroxycyclohexanone. myo-Inositol + NAD+ <=> 2,4,6/3,5-Pentahydroxycyclohexanone + NADH + H+ (R01183, EC 1.1.1.18). Catalysed by myo-inositol 2-dehydrogenase / D-chiro-inositol 1-dehydrogenase: LI99_23005, LI99_23080.
D-Glucose => D-Glucose 6-phosphate. ATP + D-Glucose <=> ADP + D-Glucose 6-phosphate (R00299, EC 2.7.1.2). Catalysed by glucokinase: LI99_06795.

Compounds on the reference map, across all species
D-Glucose; D-Glucose 6-phosphate; D-Glucose 1-phosphate; myo-Inositol; Streptomycin; dTDP-4-dehydro-beta-L-rhamnose; 2,4,6/3,5-Pentahydroxycyclohexanone; dTDP-glucose; Streptidine 6-phosphate; Streptomycin 6-phosphate; 1-Amino-1-deoxy-scyllo-inositol; Dihydrostreptomycin 6-phosphate; 1-Amino-1-deoxy-scyllo-inositol 4-phosphate; 1-Guanidino-1-deoxy-scyllo-inositol 4-phosphate; 1D-1-Guanidino-3-amino-1,3-dideoxy-scyllo-inositol; dTDP-L-rhamnose; dTDP-L-dihydrostreptose; 1D-myo-Inositol 3-phosphate; 1-Guanidino-1-deoxy-scyllo-inositol; 1D-1-Guanidino-1-deoxy-3-dehydro-scyllo-inositol; O-(1->4)-alpha-L-Dihydrostreptosyl-streptidine 6-phosphate; NDP-N-methyl-L-glucosamine; N1-Amidinostreptamine 6-phosphate; dTDP-4-oxo-6-deoxy-D-glucose

Name of this pathway: Streptomycin biosynthesis - Mycolicibacterium smegmatis INHR1
KEGG pathway msn00521
Class: Metabolism > Biosynthesis of other secondary metabolites

Streptomycin is an aminocyclitol-aminoglycoside antibiotic produced by Streptomyces griseus. Streptomycin consists of aminocyclitol (streptidine), 6-deoxyhexose (streptose), and N-methyl-L-glucosamine moieties, which are formed by independent biosynthetic pathways. All of the moieties are derived from D-glucose. The streptidine moiety is synthesized via myo-inositol, which is then oxidized at C-1 and transaminated to give scyllo-inosamine. After phosphorylation, the compound is transamidinated by arginine. The same procedure is repeated at the C-3 position. The streptose moiety is made from D-glucose via a dTDP-glucose pathway. The exact biosynthetic route for the N-methyl-L-glucosamine moiety is unknown, though the biosynthetic gene cluster have been proposed.

Modules complete in this genome
dTDP-L-Rha biosynthesis, Glc-1P => dTDP-L-Rha (M00793)

Related pathways
Polyketide sugar unit biosynthesis
